# Nucleotide excision repair - Granulibacter bethesdensis CGDNIH4
KEGG pathway gbs03420
Organism: Granulibacter bethesdensis CGDNIH4 (Prokaryotes > Bacteria > Alphaproteobacteria > Granulibacter)
The steps and any description are KEGG's general ones. This genome's genes are matched to them by orthology.
Class: Genetic Information Processing > Replication and repair

[Genes]
* GbCGDNIH4_0836: Transcription-repair coupling factor [K03723; EC 5.6.2.4]
* GbCGDNIH4_1221: Excinuclease ABC subunit A [K03701]
* GbCGDNIH4_2225: Excinuclease ABC subunit B [K03702]
* GbCGDNIH4_2227: Excinuclease ABC subunit C [K03703]
* GbCGDNIH4_0207: DNA helicase II [K03657; EC 5.6.2.4]
* GbCGDNIH4_1965: DNA polymerase I [K02335; EC 2.7.7.7]
* GbCGDNIH4_0419: NAD-dependent DNA ligase [K01972; EC 6.5.1.2]
